One subsystem of AGORA2 Clostridium botulinum B str Eklund 17B, a genome-scale metabolic model of Clostridium botulinum B str Eklund 17B, version 2.01: 4 reactions and 8 genes.

1. (2E,6E)-farnesyl-diphosphate diphosphate-lyase(alpha-farnesene-forming)
   Farnesyl diphosphate <-> alpha-Farnesene + Diphosphate  (cytosol)
   Genes: CB17B_RS15040 or WP_012425396.1

2. Hydroxymethylglutaryl CoA synthase, EC 2.3.3.10
   Coenzyme A + proton + Hydroxymethylglutaryl-CoA <-> Acetoacetyl-CoA + Acetyl-CoA + Water  (cytosol)
   Genes: WP_012425270.1 or CB17B_RS00625

3. Isopentenyl-Diphosphate D-Isomerase, EC 5.3.3.2
   Isopentenyl diphosphate <-> Dimethylallyl diphosphate  (cytosol)
   Genes: CB17B_RS00280 or WP_012422745.1

4. Mevalonate Kinase (ATP) Cytosol
   ATP + (R)-mevalonate -> (R)-5-phosphonatomevalonate(3-) + ADP + proton  (cytosol)
   Genes: WP_012422846.1 or CB17B_RS16580

Genes: CB17B_RS15040, WP_012425396.1, WP_012425270.1, CB17B_RS00625, CB17B_RS00280, WP_012422745.1, WP_012422846.1, CB17B_RS16580

Subsystem: Squalene and cholesterol synthesis